De Novo Triacylglycerol Biosynthesis TG(22:5(4Z,7Z,10Z,13Z,16Z)/15:0/18:3(9Z,12Z,15Z)) (SMP0173965)

Organism: Rattus norvegicus
Category: Metabolite Pathway / Metabolic
Propagated by homology from SMP0025444

Summary
A triglyceride (TG, triacylglycerol, TAG, or triacylglyceride) is an ester derived from glycerol and three fatty acids. Triglycerides are the main constituents of body fat in humans and other animals, as well as vegetable fat. They are also present in the blood to enable the bidirectional transference of adipose fat and blood glucose from the liver, and are a major component of human skin oils. (Wikipedia) De novo biosynthesis of triglycerides is also known as the phosphatidic acid pathway, and it is mainly associated with the liver and adipose tissue. All membrane-localized enzymes are coloured dark green in the image. First, dihydroxyacetone phosphate (or glycerone phosphate) from glycolysis is used by the cytosolic enzyme glycerol-3-phosphate dehydrogenase [NAD(+)] to synthesize sn-glycerol 3-phosphate. Second, the mitochondrial outer membrane enzyme glycerol-3-phosphate acyltransferase esterifies an acyl-group to the sn-1 position of sn-glycerol 3-phosphate to form 1-acyl-sn-glycerol 3-phosphate (lysophosphatidic acid or LPA). The next three steps are localized to the endoplasmic reticulum membrane. The enzyme 1-acyl-sn-glycerol-3-phosphate acyltransferase converts LPA into phosphatidic acid (1,2-diacyl-sn-glycerol 3-phosphate) by esterifying an acyl-group to the sn-2 position of the glycerol backbone. Next, magnesium-dependent phosphatidate phosphatase catalyzes the conversion of phosphatidic acid into diacylglycerol. Last, the enzyme diacylglycerol O-acyltransferase synthesizes triacylglycerol from diacylglycerol and a fatty acyl-CoA.

Reactions among these elements
1. Dihydroxyacetone phosphate + NADH => Glycerol 3-phosphate + NAD; catalyst: Glycerol-3-phosphate dehydrogenase [NAD(+)], cytoplasmic
2. Osbondoyl-CoA + Glycerol 3-phosphate => Coenzyme A + LysoPA(22:5(4Z,7Z,10Z,13Z,16Z)/0:0); catalyst: Glycerol-3-phosphate acyltransferase (Gpat2)
3. LysoPA(22:5(4Z,7Z,10Z,13Z,16Z)/0:0) + Pentadecanoyl-CoA => Coenzyme A + PA(22:5(4Z,7Z,10Z,13Z,16Z)/15:0); catalyst: 1-Acyl-sn-glycerol-3-phosphate acyltransferase
4. PA(22:5(4Z,7Z,10Z,13Z,16Z)/15:0) + Water => DG(22:5(4Z,7Z,10Z,13Z,16Z)/15:0/0:0) + Phosphate; catalyst: Phosphatidate phosphatase
5. DG(22:5(4Z,7Z,10Z,13Z,16Z)/15:0/0:0) + α-Linolenoyl-CoA => TG(22:5(4Z,7Z,10Z,13Z,16Z)/15:0/18:3(9Z,12Z,15Z)) + Coenzyme A; catalyst: Diacylglycerol O-acyltransferase

Proteins
Glycerol-3-phosphate dehydrogenase [NAD(+)], cytoplasmic (Gpd1, Q5I0F4)

Metabolites
Coenzyme A; DG(22:5(4Z,7Z,10Z,13Z,16Z)/15:0/0:0); Dihydroxyacetone phosphate; Glycerol 3-phosphate; Hydrogen Ion; LysoPA(22:5(4Z,7Z,10Z,13Z,16Z)/0:0); NAD; NADH; Osbondoyl-CoA; PA(22:5(4Z,7Z,10Z,13Z,16Z)/15:0); Pentadecanoyl-CoA; Phosphate; TG(22:5(4Z,7Z,10Z,13Z,16Z)/15:0/18:3(9Z,12Z,15Z)); Water; α-Linolenoyl-CoA

References
PMID 15057822, PMID 22673903